A KEGG organism pathway
Organism: Burkholderia mallei 2000031063 (Prokaryotes > Bacteria > Betaproteobacteria > Burkholderia)
The steps and any description are KEGG's general ones. This genome's genes are matched to them by orthology.

Genes
DM57_509: single-stranded DNA exonuclease [K07462; EC 3.1.-.-]
DM57_1751: single-stranded DNA-binding protein [K03111]
DM57_2564: DNA recombination protein RecO [K03584]
recR (DM57_3051): recombination protein RecR [K06187]
recA (DM57_2304): recombinase A [K03553]
DM57_13865: DNA polymerase I [K02335; EC 2.7.7.7]
DM57_1131: ATP-dependent DNA helicase RuvA [K03550]
DM57_1130: ATP-dependent DNA helicase RuvB [K03551; EC 5.6.2.4]
DM57_1132: Holliday junction resolvase [K01159; EC 3.1.21.10]
DM57_1164: ATP-dependent DNA helicase RecG [K03655; EC 5.6.2.4]
DM57_579: exodeoxyribonuclease V subunit beta [K03582; EC 3.1.11.5]
DM57_580: exodeoxyribonuclease V subunit gamma [K03583; EC 3.1.11.5]
DM57_578: exodeoxyribonuclease V subunit alpha [K03581; EC 3.1.11.5]
dnaE (DM57_714): DNA polymerase III subunit alpha [K02337; EC 2.7.7.7]
DM57_2007: DNA polymerase III subunit beta [K02338; EC 2.7.7.7]
DM57_3049: DNA polymerase III subunits gamma and tau [K02343; EC 2.7.7.7]
DM57_1223: DNA polymerase III subunit delta [K02340; EC 2.7.7.7]
DM57_260: DNA polymerase III subunit delta' [K02341; EC 2.7.7.7]
DM57_2830: DNA polymerase III subunit epsilon [K02342; EC 2.7.7.7]
DM57_2676: DNA polymerase III subunit chi [K02339; EC 2.7.7.7]
DM57_1692: primosome assembly protein PriA [K04066; EC 5.6.2.4]
DM57_3011: primosomal replication protein N [K02686]

Name of this pathway: Homologous recombination - Burkholderia mallei 2000031063
KEGG pathway bmai03440
Class: Genetic Information Processing > Replication and repair

Homologous recombination (HR) is essential for the accurate repair of DNA double-strand breaks (DSBs), potentially lethal lesions. HR takes place in the late S-G2 phase of the cell cycle and involves the generation of a single-stranded region of DNA, followed by strand invasion, formation of a Holliday junction, DNA synthesis using the intact strand as a template, branch migration and resolution. It is investigated that RecA/Rad51 family proteins play a central role. The breast cancer susceptibility protein Brca2 and the RecQ helicase BLM (Bloom syndrome mutated) are tumor suppressors that maintain genome integrity, at least in part, through HR.
